One subsystem of AGORA 1.03 Campylobacter fetus subsp. fetus 82-40, a genome-scale metabolic model of Campylobacter fetus subsp. fetus 82-40: 6 reactions and 4 genes.

- Acetyl-CoA + L-glutamate(1-) => N-acetyl-L-glutamate(2-) + Coenzyme A + proton in the cytosol. N-acetylglutamate synthase (EC 2.3.1.1), encoded by 360106.5.peg.927.
- 2-acetamido-5-oxopentanoate + Nicotinamide adenine dinucleotide phosphate + hydrogenphosphate <=> N-acetyl-L-gamma-glutamyl phosphate(3-) + proton + Nicotinamide adenine dinucleotide phosphate - reduced in the cytosol. N-acetyl-g-glutamyl-phosphate reductase (EC 1.2.1.38), encoded by 360106.5.peg.318.
- L-Glutamate 5-semialdehyde => 1-Pyrroline-5-carboxylate + Water + proton in the cytosol. L-Glutamate 5-Semialdehyde Dehydratase (Spontaneous), encoded by unknown gene.
- Carbamoyl phosphate + Ornithine <=> L-citrulline + proton + hydrogenphosphate in the cytosol. ornithine carbamoyltransferase (EC 2.1.3.3), encoded by g.1066.peg.403.
- proton + Ornithine => carbon dioxide + Putrescine in the cytosol. Ornithine Decarboxylase (EC 4.1.1.17), encoded by g.1066.peg.71.
- S-Adenosylmethioninamine + Putrescine => 5-Methylthioadenosine + proton + Spermidine in the cytosol. Spermidine Synthase (EC 2.5.1.16), no gene assigned.

Subsystem: Urea cycle